One subsystem of AGORA2 Salmonella enterica subsp enterica serovar Newport str CVM 22425, a genome-scale metabolic model of Salmonella enterica subsp enterica serovar Newport str CVM 22425, version 2.01: 36 reactions and 30 genes.

- adenosyl-cobyric acid + 1-Aminopropan-2-ol + ATP -> Adenosyl cobinamide + ADP + proton + hydrogenphosphate in the cytosol. adenosylcobinamide-phosphate synthase (EC 6.3.1.10), encoded by 796730.3.1342.peg or 796730.3.3736_35.peg.
- Adenosyl cobinamide + ATP -> Adenosyl cobinamide phosphate + ADP + proton in the cytosol. Adenosyl cobinamide kinase (EC 2.7.1.156), encoded by SEEN425_RS10185 or (SEEN425_RS24250 or WP_000951820.1).
- Adenosyl cobinamide phosphate + GTP + proton -> Adenosine-GDP-cobinamide + Diphosphate in the cytosol. Adenosyl cobinamide phosphate guanyltransferase (EC 2.7.1.156), encoded by 796730.3.3736_35.peg.
- Adenosine-GDP-cobinamide + N1-(alpha-D-ribosyl)-5,6-dimethylbenzimidazole -> Adenosylcobalamin + GMP + proton in the cytosol. Adenosylcobalamin 5-phosphate synthase (EC 3.1.3.73), encoded by 796730.3.3735_37.peg.
- Adenosyl cobinamide + GTP -> Adenosyl cobinamide phosphate + GDP + proton in the cytosol. Adenosyl cobinamide kinase (GTP) (EC 2.7.1.156), encoded by SEEN425_RS10185 or (SEEN425_RS24250 or WP_000951820.1).
- ATP + Cobinamide + proton <-> Adenosyl cobinamide + triphosphate(5-) in the cytosol. Cobinamide adenyltransferase (EC 2.5.1.17), encoded by SEEN425_RS08485.
- 2 Cob(I)alamin + proton + Nicotinamide adenine dinucleotide <-> 2 Cob(II)alamin + Nicotinamide adenine dinucleotide - reduced in the cytosol. NADH cobIIalamin oxidoreductase (EC 1.16.1.4), encoded by SEEN425_RS10360.
- S-Adenosyl-L-methionine + cobalt-precorrin 3 -> S-Adenosyl-L-homocysteine + cobalt-precorrin 4 in the cytosol. precorrin-3B C17-methyltransferase (EC 2.1.1.131), encoded by 796730.3.3745_9.peg or 796730.3.3746_9.peg.
- S-Adenosyl-L-methionine + Precorrin 1 <-> S-Adenosyl-L-homocysteine + dihydrosirohydrochlorin in the cytosol. S adenosyl L methionine precorrin 1 C methyltransferase, encoded by SEEN425_RS17740.
- S-Adenosyl-L-methionine + Uroporphyrinogen III <-> S-Adenosyl-L-homocysteine + proton + Precorrin 1 in the cytosol. S adenosyl L methionine uroporphyrinogen III C methyltransferase, encoded by SEEN425_RS17740.
- S-Adenosyl-L-methionine + dihydrosirohydrochlorin -> S-Adenosyl-L-homocysteine + proton + Precorrin 3 A in the cytosol. precorrin-2 C20-methyltransferase (EC 2.1.1.130), encoded by 796730.3.3742.peg.
- dihydrosirohydrochlorin + Nicotinamide adenine dinucleotide -> proton + Nicotinamide adenine dinucleotide - reduced + sirohydrochlorin in the cytosol. sirohydrochlorin dehydrogenase (NAD) (EC 1.3.1.76, 2.1.1.107), encoded by 796730.3.4770_1_2.peg or 796730.3.4770_1_2.peg.
- Co2+ + sirohydrochlorin -> cobalt-precorrin 2 + proton in the cytosol. sirohydrochlorin cobaltochelatase, irreversible (EC 4.99.1.3), encoded by 796730.3.3743_3.peg.
- Fe2+ + sirohydrochlorin -> 3 proton + Siroheme in the cytosol. sirohydrochlorin ferrochelatase (EC 2.1.1.107, 1.3.1.76, 4.99.1.4), encoded by SEEN425_RS17740 or SEEN425_RS10220.
- S-Adenosyl-L-methionine + cobalt-precorrin 4 -> S-Adenosyl-L-homocysteine + cobalt-precorrin 5 + proton in the cytosol. precorrin-4 C11-methyltransferase (EC 2.1.1.133), no gene assigned.
- S-Adenosyl-L-methionine + cobalt-precorrin 5 + Water -> Acetaldehyde + S-Adenosyl-L-homocysteine + cobalt-precorrin 6 + proton in the cytosol. precorrin-5 C1-methyltransferase (EC 2.1.1.-), no gene assigned.
- cobalt-precorrin 6 + proton + Nicotinamide adenine dinucleotide phosphate - reduced -> cobalt-dihydro-precorrin 6 + Nicotinamide adenine dinucleotide phosphate in the cytosol. precorrin-6A reductase (EC 1.3.1.54), encoded by 796730.3.3744_15.peg.
- 2 S-Adenosyl-L-methionine + cobalt-dihydro-precorrin 6 -> 2 S-Adenosyl-L-homocysteine + Carbon dioxide + cobalt-precorrin 8 + proton in the cytosol. precorrin-6Y C5,15-methyltransferase (decarboxylating) (EC 2.1.1.132), encoded by 796730.3.3749_21.peg.
- cobalt-precorrin 8 <-> Cobyrinate in the cytosol. precorrin-8X methylmutase (EC 5.4.1.2), encoded by 796730.3.3751_24.peg.
- 2 ATP + Cobyrinate + 2 L-glutamine + Water -> 2 ADP + Cob(II)yrinate a,c diamide + 2 L-glutamate + proton + Diphosphate in the cytosol. Cob(II)yrinate a,c-diamide synthase (glutamine-hydrolysing) (EC 6.3.1.-), encoded by 796730.3.3753_27.peg.
- 2 Cob(II)yrinate a,c diamide + Nicotinamide adenine dinucleotide - reduced -> 2 Cob(I)yrinate a,c diamide + proton + Nicotinamide adenine dinucleotide in the cytosol. cob(II)yrinic acid a,c-diamide reductase (EC 1.16.8.1), no gene assigned.
- ATP + Cob(I)yrinate a,c diamide + proton -> Adenosyl cobyrinate diamide + triphosphate(5-) in the cytosol. cob(I)yrinic acid a,c-diamide adenosyltransferase (EC 2.5.1.17), encoded by 796730.3.2717_31.peg or 796730.3.3768_31.peg.
- S-Adenosyl-L-methionine + Cobalt-precorrin-5b -> S-Adenosyl-L-homocysteine + cobalt-precorrin 6 in the cytosol. Precorrin-5 C1-methyltransferase, step 2, encoded by 796730.3.3750_13.peg.
- 2 S-Adenosyl-L-methionine + Coproporphyrinogen III -> 2 Carbon dioxide + 2 5-Deoxyadenosine + 2 L-methionine + Protoporphyrinogen IX in the cytosol. Oxygen Independent coproporphyrinogen-III oxidase (EC 1.3.99.22), encoded by SEEN425_RS20400.
- 3 Fumarate + Protoporphyrinogen IX -> Protoporphyrin + 3 Succinate in the cytosol. protoporphyrinogen oxidase (anaerobic) (EC 1.3.3.4), encoded by SEEN425_RS20315.
- ATP + L-threonine -> ADP + proton + L-Threonine O-3-phosphate in the cytosol. L threonine kinase (EC 2.7.1.177), no gene assigned.
- proton + L-Threonine O-3-phosphate -> D-1-Aminopropan-2-ol O-phosphate + Carbon dioxide in the cytosol. threonine-phosphate decarboxylase (EC 4.1.1.81), encoded by 796730.3.2030.peg.
- adenosyl-cobyric acid + D-1-Aminopropan-2-ol O-phosphate + ATP -> Adenosyl cobinamide phosphate + ADP + proton + hydrogenphosphate in the cytosol. adenosylcobinamide-phosphate synthase (EC 6.3.1.10), encoded by 796730.3.3752_33.peg.
- S-Adenosyl-L-methionine + Precorrin 3B -> S-Adenosyl-L-homocysteine + 3 proton + Precorrin 4 in the cytosol. precorrin-3B C17-methyltransferase (EC 2.1.1.131), encoded by 796730.3.3745_9.peg or 796730.3.3746_9.peg.
- S-Adenosyl-L-methionine + Precorrin 4 -> S-Adenosyl-L-homocysteine + proton + Precorrin 5 in the cytosol. precorrin-4 C11-methyltransferase (EC 2.1.1.133), encoded by 796730.3.3747.peg.
- proton + Nicotinamide adenine dinucleotide phosphate - reduced + Precorrin 6A -> Nicotinamide adenine dinucleotide phosphate + Precorrin 6B in the cytosol. precorrin-6A reductase (EC 1.3.1.54), encoded by 796730.3.3744_15.peg.
- 2 S-Adenosyl-L-methionine + Precorrin 6B -> 2 S-Adenosyl-L-homocysteine + Carbon dioxide + 2 proton + Precorrin 8 in the cytosol. precorrin-6Y C5,15-methyltransferase (decarboxylating) (EC 2.1.1.132), encoded by 796730.3.3748_17.peg.
- proton + Precorrin 8 -> Hydrogenobyrinate in the cytosol. precorrin-8X methylmutase (EC 5.4.1.2), encoded by 796730.3.3751_24.peg.
- 2 ATP + 2 L-glutamine + Water + Hydrogenobyrinate -> 2 ADP + 2 L-glutamate + proton + Hydrogenobyrinate a,c diamide + Diphosphate in the cytosol. Hydrogenobyrinate  <=> Hydrogenobyrinate a,c diamide (EC 6.3.5.9, 6.3.5.11), encoded by 796730.3.3753_27.peg.
- ATP + Co2+ + Water + Hydrogenobyrinate a,c diamide -> ADP + Cob(II)yrinate a,c diamide + 3 proton + hydrogenphosphate in the cytosol. cobaltochelatase (EC 6.6.1.2), encoded by 796730.3.2634_44.peg.
- N1-(5-Phospho-alpha-D-ribosyl)-5,6-dimethylbenzimidazole + Water -> hydrogenphosphate + N1-(alpha-D-ribosyl)-5,6-dimethylbenzimidazole in the cytosol. alpha-ribazole 5-phosphate phosphatase (EC 3.1.3.-), encoded by SEEN425_RS02250.

Subsystem: Vitamin B12 metabolism